A KEGG organism pathway
Organism: Bacillus sp. RZ2MS9 (Prokaryotes > Bacteria > Bacilli > Bacillus)
Projected from a reference pathway through KEGG orthologs, so not all of it need apply to this organism.
Only part of this genome's gene assignments is listed here.

Reaction sequence 1 (genes listed for only part of it):
(1) beta-D-Glucose 6-phosphate => D-Glucono-1,5-lactone 6-phosphate. Reaction R02736 or R10907.
(2) D-Glucono-1,5-lactone 6-phosphate => 6-Phospho-D-gluconate. Reaction R02035.
(3) 6-Phospho-D-gluconate => D-Ribulose 5-phosphate. 6-Phospho-D-gluconate + NADP+ <=> D-Ribulose 5-phosphate + CO2 + NADPH + H+ (R01528, EC 1.1.1.44). Catalysed by 6-phosphogluconate dehydrogenase: gnd (BHV55_11260), gnd (BHV55_16735). Alternatively: 6-Phospho-D-gluconate + NAD+ <=> D-Ribulose 5-phosphate + CO2 + NADH + H+ (R10221, EC 1.1.1.343). Catalysed by 6-phosphogluconate dehydrogenase: gnd.

Further reactions:
D-Ribulose 5-phosphate <=> D-Ribose 5-phosphate. D-Ribose 5-phosphate <=> D-Ribulose 5-phosphate (R01056, EC 5.3.1.6). Catalysed by ribose 5-phosphate isomerase A: rpiA (BHV55_13840).
D-Fructose 6-phosphate => D-Fructose 1,6-bisphosphate. ATP + D-Fructose 6-phosphate <=> ADP + D-Fructose 1,6-bisphosphate (R00756, EC 2.7.1.11). Catalysed by 6-phosphofructokinase 1: pfkA (BHV55_22970).
D-Fructose 1,6-bisphosphate => D-Fructose 6-phosphate. D-Fructose 1,6-bisphosphate + H2O <=> D-Fructose 6-phosphate + Orthophosphate (R00762, EC 3.1.3.11). Catalysed by fructose-1,6-bisphosphatase II: glpX (BHV55_24805), glpX (BHV55_26560).
D-Ribose <=> D-Ribose 5-phosphate. ATP + D-Ribose <=> ADP + D-Ribose 5-phosphate (R01051, EC 2.7.1.15). Catalysed by ribokinase: rbsK (BHV55_03470).
alpha-D-Ribose 1-phosphate <=> D-Ribose 5-phosphate (R01057, EC 5.4.2.7). Catalysed by phosphopentomutase: deoB (BHV55_20505).
2-Deoxy-D-ribose 1-phosphate <=> 2-Deoxy-D-ribose 5-phosphate (R02749, EC 5.4.2.7). Catalysed by phosphopentomutase: deoB.
Deoxyribose <=> 2-Deoxy-D-ribose 5-phosphate. 2-Deoxy-D-ribose 5-phosphate + ADP <=> Deoxyribose + ATP (R02750, EC 2.7.1.15). Catalysed by ribokinase: rbsK.

The pathway described above: Pentose phosphate pathway - Bacillus sp. RZ2MS9
KEGG pathway bacr00030
Class: Metabolism > Carbohydrate metabolism

The pentose phosphate pathway is a process of glucose turnover that produces NADPH as reducing equivalents and pentoses as essential parts of nucleotides. There are two different phases in the pathway. One is irreversible oxidative phase in which glucose-6P is converted to ribulose-5P by oxidative decarboxylation, and NADPH is generated. The other is reversible non-oxidative phase in which phosphorylated sugars are interconverted to generate xylulose-5P, ribulose-5P, and ribose-5P. Phosphoribosyl pyrophosphate (PRPP) formed from ribose-5P is an activated compound used in the biosynthesis of histidine and purine/pyrimidine nucleotides. This pathway map also shows the Entner-Doudoroff pathway where 6-P-gluconate is dehydrated and then cleaved into pyruvate and glyceraldehyde-3P.

Modules complete in this genome:
Pentose phosphate pathway, non-oxidative phase, fructose-6P => ribose-5P (M00007)
